One subsystem of GCF_003149285.1 (pascalaldo/bigg_models_data), a genome-scale metabolic model of an organism or community that the file does not name: 7 reactions and 3 genes.
The model file names no subsystems; reactions are grouped by the subsystem or pathway that their identifiers have in BiGG, VMH, KEGG or MetaCyc, so a group may be only a fragment of its pathway.

1. Deoxycytidine kinase, EC 2.7.1.145, 2.7.1.213, 2.7.1.74
   ATP + Deoxycytidine -> ADP + DCMP + H+  (cytosol)
   Genes: CLOINNGCF_003149285_03700

2. NAD kinase  GTP, EC 2.7.1.23
   GTP + NAD+ -> GDP + H+ + NADP+  (cytosol)
   Genes: CLOINNGCF_003149285_12460

3. NAD kinase  dATP, EC 2.7.1.23
   DATP + NAD+ -> DADP + H+ + NADP+  (cytosol)
   Genes: CLOINNGCF_003149285_12460

4. NAD kinase  dGTP, EC 2.7.1.23
   DGTP + NAD+ -> DGDP + H+ + NADP+  (cytosol)
   Genes: CLOINNGCF_003149285_12460

5. NAD kinase  dCTP, EC 2.7.1.23
   DCTP + NAD+ -> DCDP + H+ + NADP+  (cytosol)
   Genes: CLOINNGCF_003149285_12460

6. NAD kinase  dTTP, EC 2.7.1.23
   DTTP + NAD+ -> DTDP + H+ + NADP+  (cytosol)
   Genes: CLOINNGCF_003149285_12460

7. Phosphoribosylaminoimidazole synthetase, EC 6.3.3.1
   ATP + 2-(Formamido)-N1-(5-phospho-D-ribosyl)acetamidine -> ADP + 5-amino-1-(5-phospho-D-ribosyl)imidazole + H+ + Phosphate  (cytosol)
   Genes: CLOINNGCF_003149285_20495

Genes: CLOINNGCF_003149285_03700, CLOINNGCF_003149285_12460, CLOINNGCF_003149285_20495

Subsystem: Nucleotides and nucleic acids